One subsystem of bin_51_operams (gzampieri/coco_paper), a genome-scale metabolic model of an organism or community that the file does not name: 3 reactions and 1 gene.
The model file names no subsystems; reactions are grouped by the subsystem or pathway that their identifiers have in BiGG, VMH, KEGG or MetaCyc, so a group may be only a fragment of its pathway.

1. Galactose 1 phosphate uridylyltransferase, EC 2.7.7.64
   Alpha-D-Galactose 1-phosphate + H+ + UTP <-> Diphosphate + UDPgalactose  (cytosol)
   Genes: bin_51_operams__11_38

2. Beta-glucuronidase (tryptophanyl)
   H2O + Tryptophanyl-beta-D-glucuronide -> D-Glucuronate + H+ + L-Tryptophan  (cytosol)

3. Glucuronosyltransferase (tryptophanyl)
   L-Tryptophan + UDP-D-glucuronate <-> UDP + Tryptophanyl-beta-D-glucuronide  (cytosol)

Subsystem: Galactose metabolism